Cardiolipin Biosynthesis CL(14:0/16:0/18:1(9Z)/14:0) (SMP0199773, PW201466)

Organism: Homo sapiens
Category: Metabolite Pathway / Metabolic

Reactions among these elements
1. Dihydroxyacetone phosphate + NADH => Glycerol 3-phosphate + NAD; catalyst: Glycerol-3-phosphate dehydrogenase [NAD(+)], cytoplasmic (GPD1)
2. CDP-DG(14:0/16:0) + Glycerol 3-phosphate => PGP(14:0/16:0) + Cytidine monophosphate; catalyst: CDP-diacylglycerol--glycerol-3-phosphate 3-phosphatidyltransferase, mitochondrial
3. Tetradecanoyl-CoA  + Glycerol 3-phosphate => Coenzyme A + LysoPA(14:0/0:0); catalyst: Glycerol-3-phosphate acyltransferase (GPAM), glycerol-3-phosphate acyltransferase

Proteins
Glycerol-3-phosphate dehydrogenase [NAD(+)], cytoplasmic (GPD1, P21695); 1-Acyl-sn-glycerol-3-phosphate acyltransferase epsilon (AGPAT5, Q9NUQ2); Phosphatidate cytidylyltransferase 2 (CDS2, O95674); CDP-diacylglycerol--glycerol-3-phosphate 3-phosphatidyltransferase, mitochondrial (PGS1, Q32NB8); Phosphatidylglycerophosphatase and protein-tyrosine phosphatase 1 (PTPMT1, Q8WUK0); Cardiolipin synthase (CRLS1, Q9UJA2); Glycerol-3-phosphate acyltransferase

Genes in the diagram
GPAM

Metabolites
CDP-DG(14:0/16:0); CDP-DG(18:1(9Z)/14:0); CL(14:0/16:0/18:1(9Z)/14:0); Coenzyme A; Cytidine monophosphate; Cytidine triphosphate; Dihydroxyacetone phosphate; Glycerol 3-phosphate; Hydrogen Ion; LysoPA(14:0/0:0); NAD; NADH; PA(14:0/16:0); PG(16:0/16:0); PGP(14:0/16:0); Phosphate; Pyrophosphate; Tetradecanoyl-CoA ; Water

Summary
Cardiolipin (CL) is an important component of the inner mitochondrial membrane where it constitutes about 20% of the total lipid composition. It is essential for the optimal function of numerous enzymes that are involved in mitochondrial energy metabolism (Wikipedia). Cardiolipin biosynthesis occurs mainly in the mitochondria, but there also exists an alternative synthesis route for CDP-diacylglycerol that takes place in the endoplasmic reticulum. This second route may supplement this pathway. All membrane-localized enzymes are coloured dark green in the image. First, dihydroxyacetone phosphate (or glycerone phosphate) from glycolysis is used by the cytosolic enzyme glycerol-3-phosphate dehydrogenase [NAD(+)] to synthesize sn-glycerol 3-phosphate. Second, the mitochondrial outer membrane enzyme glycerol-3-phosphate acyltransferase esterifies an acyl-group to the sn-1 position of sn-glycerol 3-phosphate to form 1-acyl-sn-glycerol 3-phosphate (lysophosphatidic acid or LPA). Third, the enzyme 1-acyl-sn-glycerol-3-phosphate acyltransferase converts LPA into phosphatidic acid (PA or 1,2-diacyl-sn-glycerol 3-phosphate) by esterifying an acyl-group to the sn-2 position of the glycerol backbone. PA is then transferred to the inner mitochondrial membrane to continue cardiolipin synthesis. Fourth, magnesium-dependent phosphatidate cytidylyltransferase catalyzes the conversion of PA into CDP-diacylglycerol. Fifth, CDP-diacylglycerol--glycerol-3-phosphate 3-phosphatidyltransferase synthesizes phosphatidylglycerophosphate (PGP). Sixth, phosphatidylglycerophosphatase and protein-tyrosine phosphatase dephosphorylates PGP to form phosphatidylglycerol (PG). Last, cardiolipin synthase catalyzes the synthesis of cardiolipin by transferring a phosphatidyl group from a second CDP-diacylglycerol to PG. It requires a divalent metal cation cofactor.

References
PMID 16678169, PMID 21173190, PMID 22409430, PMID 18238778, PMID 16460752, PMID 24549054, PMID 7772607, PMID 14702039, PMID 17974005